AGORA2 Escherichia coli KTE214: Fatty acid oxidation
Organism: Escherichia coli KTE214
22 reactions and 25 genes.

1. acetyl-CoA C-acyltransferase (butanoyl-CoA) (r) (ACACT2r), EC 2.3.1.16
   Acetyl-CoA + Butanoyl-CoA <-> 3-Oxohexanoyl-CoA + CoA  (cytosol)
   Genes: (A173_RS23400 or A173_RS07275 or WP_000531944.1 or WP_000438745.1) or (A173_RS07275 or WP_000786563.1 or WP_000656011.1 or A173_RS23400 or A173_RS05070 or A173_RS07830)

2. acetyl-CoA C-acyltransferase (hexanoyl-CoA) (r) (ACACT3r), EC 2.3.1.16
   Acetyl-CoA + Hexanoyl-CoA (n-C6:0CoA) <-> 3-Oxooctanoyl-CoA + CoA  (cytosol)
   Genes: WP_000438745.1 or A173_RS23400 or A173_RS07275 or WP_000531944.1

3. acetyl-CoA C-acyltransferase (octanoyl-CoA) (r) (ACACT4r), EC 2.3.1.16
   Acetyl-CoA + Octanoyl-CoA (n-C8:0CoA) <-> 3-Oxodecanoyl-CoA + CoA  (cytosol)
   Genes: A173_RS23400 or A173_RS07275 or WP_000531944.1 or WP_000438745.1

4. acetyl-CoA C-acyltransferase (decanoyl-CoA) (r) (ACACT5r), EC 2.3.1.16
   Acetyl-CoA + Decanoyl-CoA (n-C10:0CoA) <-> 3-Oxododecanoyl-CoA + CoA  (cytosol)
   Genes: WP_000438745.1 or A173_RS07275 or WP_000531944.1 or A173_RS23400

5. acetyl-CoA C-acyltransferase (dodecanoyl-CoA) (r) (ACACT6r), EC 2.3.1.16
   Acetyl-CoA + Dodecanoyl-CoA (n-C12:0CoA) <-> 3-Oxotetradecanoyl-CoA + CoA  (cytosol)
   Genes: A173_RS23400 or A173_RS07275 or WP_000531944.1 or WP_000438745.1

6. acetyl-CoA C-acyltransferase (tetradecanoyl-CoA) (r) (ACACT7r), EC 2.3.1.16
   Acetyl-CoA + Tetradecanoyl-CoA (n-C14:0CoA) <-> 3-oxopalmitoyl-CoA(4-) + CoA  (cytosol)
   Genes: WP_000438745.1 or A173_RS07275 or WP_000531944.1 or A173_RS23400

7. O-Acylcarnitine acylhydrolase (ACAH)
   H2O + O-Acylcarnitine <-> R total + L-Carnitine + H+  (cytosol)
   Genes: A173_RS16305 or WP_000815434.1

8. crotonobetainyl-CoA: carnitine CoA transferase (CRNCBCT), EC 2.8.3.21
   L-Carnitine + crotonobetainyl-CoA <-> L-Carnitinyl-CoA + crotonobetaine  (cytosol)
   Genes: A173_RS19760

9. Butyrobetainyl-CoA conversion to crotonobetainyl-CoA (BBTCOAOX)
   gamma-butyrobetainyl-CoA + NAD+ <-> crotonobetainyl-CoA + H+ + NADH  (cytosol)

10. Acylcoa Hydrolase, Cis, Cis-11, 14-Eicosadienoyl Coenzyme A (CE4843HYDc)
   cis,cis-11,14-eicosadienoyl-CoA + H2O -> CoA + Cis,Cis-11,14-Eicosadienoic Acid + H+  (cytosol)
   Genes: A173_RS17995 or A173_RS08175

11. (13Z,16Z)-Docosadi-13,16-enoyl-CoA hydrolase (DCOAH)
   (13Z,16Z)-Docosadi-13,16-enoyl-CoA + H2O <-> CoA + 13,16-Docosadienoic acid + 2 H+  (cytosol)
   Genes: A173_RS17995 or A173_RS08175

12. fatty-acyl-ACP hydrolase (FA80ACPHi), EC 3.1.2.21
   H2O + Octanoyl-ACP (n-C8:0ACP) -> acyl carrier protein + H+ + octanoate (n-C8:0)  (cytosol)
   Genes: A173_RS17995 or A173_RS08175

13. Acetyl Coenzyme A Acp Transacylase (ACOATA), EC 2.3.1.38
   acyl carrier protein + Acetyl-CoA <-> Acetyl-ACP + CoA  (cytosol)
   Genes: A173_RS14315 and A173_RS14335

14. fatty-acyl-ACP hydrolase (FAACPH)
   Decanoyl-ACP (n-C10:0ACP) + H2O <-> acyl carrier protein + caprate + H+  (cytosol)
   Genes: A173_RS17995 or A173_RS08175

15. Malonyl Coenzyme A-Acp Transacylase (MCOATA), EC 2.3.1.85
   acyl carrier protein + Malonyl-CoA <-> CoA + Malonyl-[acyl-carrier protein]  (cytosol)
   Genes: A173_RS09140 or A173_RS14330

16. (3S)-3-Hydroxyacyl-CoA:NAD+ oxidoreductase (HACLCOAOR)
   (S)-3-Hydroxyacyl-CoA + NAD+ <-> 3-Oxoacyl-CoA + H+ + NADH  (cytosol)
   Genes: A173_RS07280 or A173_RS23395

17. (S)-3-Hydroxybutanoyl-CoA:NADP+ oxidoreductase (HBCOAOR)
   3-Hydroxybutanoyl-CoA + NADP+ <-> Acetoacetyl-CoA + 2 H+ + NADPH  (cytosol)
   Genes: WP_000982270.1

18. Palmitoyl Coenzyme A Hydrolase (HMR_0366), EC 3.1.2.2
   clupanodonyl CoA + H2O -> clupanodonic acid + CoA + H+  (cytosol)
   Genes: A173_RS17995 or A173_RS08175

19. Palmitoyl Coenzyme A Hydrolase (HMR_0382), EC 3.1.2.2
   11Z,14Z,17Z-Eicosatrienoyl Coenzyme A + H2O -> 11,14,17-Eicosatrienoic acid + CoA + H+  (cytosol)
   Genes: A173_RS08175 or A173_RS17995

20. Palmitoyl Coenzyme A Hydrolase (HMR_0414), EC 3.1.2.2
   adrenyl coenzyme A + H2O -> adrenic acid + CoA + H+  (cytosol)
   Genes: A173_RS08175 or A173_RS17995

21. Palmitoyl-CoA:retinol O-acyltransferase (PCOAAT)
   O2 + Palmitoyl-CoA (n-C16:0CoA) + All-trans-Retinol -> Retinyl Palmitate + CoA + H2O  (cytosol)
   Genes: WP_000584522.1 or A173_RS07490 or WP_000086709.1

22. (5-Glutamyl)-Peptide:Amino-Acid 5-Glutamyltransferase Arachidonic Acid Metabolism (r0641), EC 3.4.19.14
   H2O + leukotriene C4(2-) <-> L-glutamate + Leukotriene D4  (cytosol)
   Genes: WP_000513800.1 or WP_000568394.1

Genes: A173_RS23400, A173_RS07275, WP_000531944.1, WP_000438745.1, WP_000786563.1, WP_000656011.1, A173_RS05070, A173_RS07830, A173_RS16305, WP_000815434.1, A173_RS14315, A173_RS14335, A173_RS17995, A173_RS08175, A173_RS19760, A173_RS07280, A173_RS23395, WP_000982270.1, A173_RS09140, A173_RS14330, WP_000584522.1, A173_RS07490, WP_000086709.1, WP_000513800.1, WP_000568394.1